Nicotinate and nicotinamide metabolism in Lactobacillus acetotolerans
Subsystem of Lactobacillus acetotolerans strain UBA4946 (Tjmoutinho/Lactobacillus), a genome-scale metabolic model of Lactobacillus acetotolerans. It holds 6 reactions and 5 genes.
The model file names no subsystems; reactions are grouped by the subsystem or pathway that their identifiers have in BiGG, VMH, KEGG or MetaCyc, so a group may be only a fragment of its pathway.

- H2O + Nicotinamide -> NH3 + Niacin in the cytosol. Nicotinamide amidohydrolase (EC 3.5.1.19, 3.5.1.4), encoded by 1600_._15_._peg_._451.
- PPi + Nicotinate ribonucleotide <-> PRPP + Niacin in the cytosol. Nicotinate D-ribonucleotide:diphosphate phosphoribosyltransferase (EC 2.4.2.11), encoded by 1600_._15_._peg_._1055.
- ATP + Nicotinate ribonucleotide <-> PPi + Deamido-NAD in the cytosol. ATP:nicotinamide-nucleotide adenylyltransferase (EC 2.7.7.1, 2.7.7.18), encoded by 1600_._15_._peg_._303 or 1600_._15_._peg_._303.
- ATP + NH3 + Deamido-NAD -> NAD + PPi + AMP + 2 H+ in the cytosol. deamido-NAD+:ammonia ligase (AMP-forming) (EC 6.3.1.5, 6.3.5.1), encoded by 1600_._15_._peg_._1056.
- ATP + N-Ribosylnicotinamide <-> ADP + H+ + Nicotinamide ribonucleotide in the cytosol. ATP:N-ribosylnicotinamide 5'-phosphotransferase (EC 2.7.1.22), encoded by 1600_._15_._peg_._880.
- ATP + Nicotinamide ribonucleotide <-> NAD + PPi in the cytosol. ATP:nicotinamide-nucleotide adenylyltransferase (EC 2.7.7.1, 2.7.7.18), encoded by 1600_._15_._peg_._303.

Genes: 1600_._15_._peg_._451, 1600_._15_._peg_._303, 1600_._15_._peg_._1055, 1600_._15_._peg_._880, 1600_._15_._peg_._1056